Riboflavin metabolism in Saccharomyces cerevisiae S288C
Subsystem of The Consensus Genome-Scale Metabolic Model of Yeast (hongzhonglu/digital_cell_course), a genome-scale metabolic model of Saccharomyces cerevisiae S288C. It holds 9 reactions and 8 genes.

1. 3,4-dihydroxy-2-butanone-4-phosphate synthase (r_0038), EC 4.1.99.12
   D-ribulose 5-phosphate -> 2-hydroxy-3-oxobutyl phosphate + formate + H+  (cytoplasm)
   Genes: RIB3 [YDR487C]
   Evidence: PMID 12595523

2. riboflavin synthase (r_0967), EC 2.5.1.78
   2-hydroxy-3-oxobutyl phosphate + 5-amino-6-(D-ribitylamino)uracil -> 6,7-dimethyl-8-(1-D-ribityl)lumazine + H+ + 2 H2O + phosphate  (cytoplasm)
   Genes: RIB4 [YOL143C]
   Note: model.S(601,738) curated (PR #222)

3. riboflavin synthase (r_0968), EC 2.5.1.9
   2 6,7-dimethyl-8-(1-D-ribityl)lumazine + H+ -> 5-amino-6-(D-ribitylamino)uracil + riboflavin  (cytoplasm)
   Genes: RIB5 [YBR256C]
   Note: model.S(601,739) curated (PR #222)

4. riboflavin-5-phosphate phosphohydrolase (r_4216), EC 3.1.3.2
   FMN + H2O <-> phosphate + riboflavin  (cytoplasm)
   Genes: DIA3 [YDL024C]
   Note: added after new annotation (PR #142)

5. FMN adenylyltransferase (r_0440), EC 2.7.7.2
   ATP + FMN + H+ -> diphosphate + FAD  (cytoplasm)
   Genes: FAD1 [YDL045C]

6. GTP cyclohydrolase II (r_0525), EC 3.5.4.25
   GTP + 3 H2O -> 2,5-diamino-4-hydroxy-6-(5-phosphoribosylamino)pyrimidine + diphosphate + formate + 2 H+  (cytoplasm)
   Genes: RIB1 [YBL033C]

7. 2,5-diamino-6-ribosylamino-4(3H)-pyrimidinone 5'-phosphate reductase (NADPH) (r_0015), EC 1.1.1.302
   2,5-diamino-4-hydroxy-6-(5-phosphoribosylamino)pyrimidine + H+ + NADPH -> 2,5-diamino-6-(5-phosphono)ribitylamino-4(3H)-pyrimidinone + NADP(+)  (cytoplasm)
   Genes: RIB7 [YBR153W]
   Evidence: PMID 9068650

8. 2,5-diamino-6-ribitylamino-4(3H)-pyrimidinone 5'-phosphate deaminase (r_0014), EC 3.5.4.26, 5.4.99.28
   2,5-diamino-6-(5-phosphono)ribitylamino-4(3H)-pyrimidinone + H+ + H2O -> 5-amino-6-(5-phosphoribitylamino)uracil + ammonium  (cytoplasm)
   Genes: RIB2 [YOL066C]
   Evidence: PMID 9068650
   Note: KEGG ID curated (PR #220)

9. pyrimidine phosphatase (r_2030)
   5-amino-6-(5-phosphoribitylamino)uracil + H2O -> 5-amino-6-(D-ribitylamino)uracil + phosphate  (cytoplasm)